Organism: Homo sapiens

Associated metabolites
TG(16:0/22:0/20:1(11Z)) (PMID 2833496, 22578199); TG(16:0/22:0/20:3(5Z,8Z,11Z)) (PMID 2833496, 22578199); TG(16:0/22:0/22:1(13Z)) (PMID 2833496, 22578199); TG(16:0/22:0/24:1(15Z)) (PMID 2833496, 22578199); TG(16:0/22:0/18:2(9Z,12Z)) (PMID 2833496, 22578199); TG(16:0/22:0/18:3(6Z,9Z,12Z)) (PMID 2833496, 22578199); TG(16:0/22:0/20:2n6) (PMID 2833496, 22578199); TG(16:0/22:0/20:3n6) (PMID 2833496, 22578199); TG(16:0/22:0/20:4(5Z,8Z,11Z,14Z)) (PMID 2833496, 22578199); TG(16:0/22:0/22:2(13Z,16Z)) (PMID 2833496, 22578199); TG(16:0/22:0/22:4(7Z,10Z,13Z,16Z)) (PMID 2833496, 22578199); TG(16:0/22:0/22:5(4Z,7Z,10Z,13Z,16Z)) (PMID 2833496, 22578199); TG(16:0/22:0/18:3(9Z,12Z,15Z)) (PMID 2833496, 22578199); TG(16:0/22:0/18:4(6Z,9Z,12Z,15Z)) (PMID 2833496, 22578199); TG(16:0/22:0/20:4(8Z,11Z,14Z,17Z)) (PMID 2833496, 22578199); TG(16:0/22:0/20:5(5Z,8Z,11Z,14Z,17Z)) (PMID 2833496, 22578199); TG(16:0/22:0/22:5(7Z,10Z,13Z,16Z,19Z)) (PMID 2833496, 22578199); TG(16:0/22:0/22:6(4Z,7Z,10Z,13Z,16Z,19Z)) (PMID 2833496, 22578199); TG(16:0/22:0/O-18:0) (PMID 2833496, 22578199); TG(16:0/24:0/16:0) (PMID 2833496, 22578199); TG(16:0/24:0/18:0) (PMID 2833496, 22578199); TG(16:0/24:0/20:0) (PMID 2833496, 22578199); TG(16:0/24:0/22:0) (PMID 2833496, 22578199); TG(16:0/24:0/24:0) (PMID 2833496, 22578199); TG(16:0/24:0/14:1(9Z)) (PMID 2833496, 22578199); TG(16:0/24:0/16:1(9Z)) (PMID 2833496, 22578199); TG(16:0/24:0/18:1(11Z)) (PMID 2833496, 22578199); TG(16:0/24:0/18:1(9Z)) (PMID 2833496, 22578199); TG(16:0/24:0/20:1(11Z)) (PMID 2833496, 22578199); TG(16:0/24:0/20:3(5Z,8Z,11Z)) (PMID 2833496, 22578199); TG(16:0/24:0/22:1(13Z)) (PMID 2833496, 22578199); TG(16:0/24:0/24:1(15Z)) (PMID 2833496, 22578199); TG(16:0/24:0/18:2(9Z,12Z)) (PMID 2833496, 22578199); TG(16:0/24:0/18:3(6Z,9Z,12Z)) (PMID 2833496, 22578199); TG(16:0/24:0/20:2n6) (PMID 2833496, 22578199); TG(16:0/24:0/20:3n6) (PMID 2833496, 22578199); TG(16:0/24:0/20:4(5Z,8Z,11Z,14Z)) (PMID 2833496, 22578199); TG(16:0/24:0/22:2(13Z,16Z)) (PMID 2833496, 22578199); TG(16:0/24:0/22:4(7Z,10Z,13Z,16Z)) (PMID 2833496, 22578199); TG(16:0/24:0/22:5(4Z,7Z,10Z,13Z,16Z)) (PMID 2833496, 22578199); TG(16:0/24:0/18:3(9Z,12Z,15Z)) (PMID 2833496, 22578199); TG(16:0/24:0/18:4(6Z,9Z,12Z,15Z)) (PMID 2833496, 22578199); TG(16:0/24:0/20:4(8Z,11Z,14Z,17Z)) (PMID 2833496, 22578199); TG(16:0/24:0/20:5(5Z,8Z,11Z,14Z,17Z)) (PMID 2833496, 22578199); TG(16:0/24:0/22:5(7Z,10Z,13Z,16Z,19Z)) (PMID 2833496, 22578199); TG(16:0/24:0/22:6(4Z,7Z,10Z,13Z,16Z,19Z)) (PMID 2833496, 22578199); TG(16:0/24:0/O-18:0) (PMID 2833496, 22578199); TG(16:0/14:1(9Z)/16:0) (PMID 2833496, 22578199); TG(16:0/14:1(9Z)/18:0) (PMID 2833496, 22578199); TG(16:0/14:1(9Z)/20:0) (PMID 2833496, 22578199); TG(16:0/14:1(9Z)/22:0) (PMID 2833496, 22578199); TG(16:0/14:1(9Z)/24:0) (PMID 2833496, 22578199); TG(16:0/14:1(9Z)/14:1(9Z)) (PMID 2833496, 22578199); TG(16:0/14:1(9Z)/16:1(9Z)) (PMID 2833496, 22578199); TG(16:0/14:1(9Z)/18:1(11Z)) (PMID 2833496, 22578199); TG(16:0/14:1(9Z)/18:1(9Z)) (PMID 2833496, 22578199); TG(16:0/14:1(9Z)/20:1(11Z)) (PMID 2833496, 22578199); TG(16:0/14:1(9Z)/20:3(5Z,8Z,11Z)) (PMID 2833496, 22578199); TG(16:0/14:1(9Z)/22:1(13Z)) (PMID 2833496, 22578199); TG(16:0/14:1(9Z)/24:1(15Z)) (PMID 2833496, 22578199); TG(16:0/14:1(9Z)/18:2(9Z,12Z)) (PMID 2833496, 22578199); TG(16:0/14:1(9Z)/18:3(6Z,9Z,12Z)) (PMID 2833496, 22578199); TG(16:0/14:1(9Z)/20:2n6) (PMID 2833496, 22578199); TG(16:0/14:1(9Z)/20:3n6) (PMID 2833496, 22578199); TG(16:0/14:1(9Z)/20:4(5Z,8Z,11Z,14Z)) (PMID 2833496, 22578199); TG(16:0/14:1(9Z)/22:2(13Z,16Z)) (PMID 2833496, 22578199); TG(16:0/14:1(9Z)/22:4(7Z,10Z,13Z,16Z)) (PMID 2833496, 22578199); TG(16:0/14:1(9Z)/22:5(4Z,7Z,10Z,13Z,16Z)) (PMID 2833496, 22578199); TG(16:0/14:1(9Z)/18:3(9Z,12Z,15Z)) (PMID 2833496, 22578199); TG(16:0/14:1(9Z)/18:4(6Z,9Z,12Z,15Z)) (PMID 2833496, 22578199); TG(16:0/14:1(9Z)/20:4(8Z,11Z,14Z,17Z)) (PMID 2833496, 22578199); TG(16:0/14:1(9Z)/20:5(5Z,8Z,11Z,14Z,17Z)) (PMID 2833496, 22578199); TG(16:0/14:1(9Z)/22:5(7Z,10Z,13Z,16Z,19Z)) (PMID 2833496, 22578199); TG(16:0/14:1(9Z)/22:6(4Z,7Z,10Z,13Z,16Z,19Z)) (PMID 2833496, 22578199); TG(16:0/14:1(9Z)/O-18:0) (PMID 2833496, 22578199); TG(16:0/16:1(9Z)/16:0) (PMID 2833496, 22578199); TG(16:0/16:1(9Z)/22:0) (PMID 2833496, 22578199); TG(16:0/16:1(9Z)/24:0) (PMID 2833496, 22578199); TG(16:0/16:1(9Z)/14:1(9Z)) (PMID 2833496, 22578199); TG(16:0/16:1(9Z)/18:1(11Z)) (PMID 2833496, 22578199); TG(16:0/16:1(9Z)/20:3(5Z,8Z,11Z)) (PMID 2833496, 22578199); TG(16:0/16:1(9Z)/22:1(13Z)) (PMID 2833496, 22578199); TG(16:0/16:1(9Z)/24:1(15Z)) (PMID 2833496, 22578199); TG(16:0/16:1(9Z)/18:3(6Z,9Z,12Z)) (PMID 2833496, 22578199); TG(16:0/16:1(9Z)/20:2n6) (PMID 2833496, 22578199); TG(16:0/16:1(9Z)/20:3n6) (PMID 2833496, 22578199); TG(16:0/16:1(9Z)/22:2(13Z,16Z)) (PMID 2833496, 22578199); TG(16:0/16:1(9Z)/22:4(7Z,10Z,13Z,16Z)) (PMID 2833496, 22578199); TG(16:0/16:1(9Z)/22:5(4Z,7Z,10Z,13Z,16Z)) (PMID 2833496, 22578199); TG(16:0/16:1(9Z)/18:3(9Z,12Z,15Z)) (PMID 2833496, 22578199); TG(16:0/16:1(9Z)/18:4(6Z,9Z,12Z,15Z)) (PMID 2833496, 22578199); TG(16:0/16:1(9Z)/20:4(8Z,11Z,14Z,17Z)) (PMID 2833496, 22578199); TG(16:0/16:1(9Z)/20:5(5Z,8Z,11Z,14Z,17Z)) (PMID 2833496, 22578199); TG(16:0/16:1(9Z)/22:5(7Z,10Z,13Z,16Z,19Z)) (PMID 2833496, 22578199); TG(16:0/16:1(9Z)/22:6(4Z,7Z,10Z,13Z,16Z,19Z)) (PMID 2833496, 22578199); TG(16:0/16:1(9Z)/O-18:0) (PMID 2833496, 22578199); TG(16:0/18:1(11Z)/16:0) (PMID 2833496, 22578199); TG(16:0/18:1(11Z)/18:0) (PMID 2833496, 22578199); TG(16:0/18:1(11Z)/20:0) (PMID 2833496, 22578199); TG(16:0/18:1(11Z)/22:0) (PMID 2833496, 22578199); TG(16:0/18:1(11Z)/24:0) (PMID 2833496, 22578199); TG(16:0/18:1(11Z)/14:1(9Z)) (PMID 2833496, 22578199); TG(16:0/18:1(11Z)/16:1(9Z)) (PMID 2833496, 22578199); TG(16:0/18:1(11Z)/18:1(11Z)) (PMID 2833496, 22578199); TG(16:0/18:1(11Z)/18:1(9Z)) (PMID 2833496, 22578199); TG(16:0/18:1(11Z)/20:1(11Z)) (PMID 2833496, 22578199); TG(16:0/18:1(11Z)/20:3(5Z,8Z,11Z)) (PMID 2833496, 22578199); TG(16:0/18:1(11Z)/22:1(13Z)) (PMID 2833496, 22578199); TG(16:0/18:1(11Z)/24:1(15Z)) (PMID 2833496, 22578199); TG(16:0/18:1(11Z)/18:2(9Z,12Z)) (PMID 2833496, 22578199); TG(16:0/18:1(11Z)/18:3(6Z,9Z,12Z)) (PMID 2833496, 22578199); TG(16:0/18:1(11Z)/20:2n6) (PMID 2833496, 22578199); TG(16:0/18:1(11Z)/20:3n6) (PMID 2833496, 22578199); TG(16:0/18:1(11Z)/20:4(5Z,8Z,11Z,14Z)) (PMID 2833496, 22578199); TG(16:0/18:1(11Z)/22:2(13Z,16Z)) (PMID 2833496, 22578199); TG(16:0/18:1(11Z)/22:4(7Z,10Z,13Z,16Z)) (PMID 2833496, 22578199); TG(16:0/18:1(11Z)/22:5(4Z,7Z,10Z,13Z,16Z)) (PMID 2833496, 22578199); TG(16:0/18:1(11Z)/18:3(9Z,12Z,15Z)) (PMID 2833496, 22578199); TG(16:0/18:1(11Z)/18:4(6Z,9Z,12Z,15Z)) (PMID 2833496, 22578199); TG(16:0/18:1(11Z)/20:4(8Z,11Z,14Z,17Z)) (PMID 2833496, 22578199); TG(16:0/18:1(11Z)/20:5(5Z,8Z,11Z,14Z,17Z)) (PMID 2833496, 22578199); TG(16:0/18:1(11Z)/22:5(7Z,10Z,13Z,16Z,19Z)) (PMID 2833496, 22578199); TG(16:0/18:1(11Z)/22:6(4Z,7Z,10Z,13Z,16Z,19Z)) (PMID 2833496, 22578199); TG(16:0/18:1(11Z)/O-18:0) (PMID 2833496, 22578199); TG(16:0/18:1(9Z)/16:0) (PMID 2833496, 22578199); TG(16:0/18:1(9Z)/18:0) (PMID 2833496, 22578199); TG(16:0/18:1(9Z)/22:0) (PMID 2833496, 22578199); TG(16:0/18:1(9Z)/24:0) (PMID 2833496, 22578199); TG(16:0/18:1(9Z)/14:1(9Z)) (PMID 2833496, 22578199); TG(16:0/18:1(9Z)/16:1(9Z)) (PMID 2833496, 22578199); TG(16:0/18:1(9Z)/18:1(11Z)) (PMID 2833496, 22578199); TG(16:0/18:1(9Z)/20:3(5Z,8Z,11Z)) (PMID 2833496, 22578199); TG(16:0/18:1(9Z)/22:1(13Z)) (PMID 2833496, 22578199); TG(16:0/18:1(9Z)/24:1(15Z)) (PMID 2833496, 22578199); TG(16:0/18:1(9Z)/18:3(6Z,9Z,12Z)) (PMID 2833496, 22578199); TG(16:0/18:1(9Z)/20:2n6) (PMID 2833496, 22578199); TG(16:0/18:1(9Z)/20:3n6) (PMID 2833496, 22578199); TG(16:0/18:1(9Z)/22:2(13Z,16Z)) (PMID 2833496, 22578199); TG(16:0/18:1(9Z)/22:4(7Z,10Z,13Z,16Z)) (PMID 2833496, 22578199); TG(16:0/18:1(9Z)/22:5(4Z,7Z,10Z,13Z,16Z)) (PMID 2833496, 22578199); TG(16:0/18:1(9Z)/18:3(9Z,12Z,15Z)) (PMID 2833496, 22578199); TG(16:0/18:1(9Z)/18:4(6Z,9Z,12Z,15Z)) (PMID 2833496, 22578199); TG(16:0/18:1(9Z)/20:4(8Z,11Z,14Z,17Z)) (PMID 2833496, 22578199); TG(16:0/18:1(9Z)/20:5(5Z,8Z,11Z,14Z,17Z)) (PMID 2833496, 22578199); TG(16:0/18:1(9Z)/22:5(7Z,10Z,13Z,16Z,19Z)) (PMID 2833496, 22578199); TG(16:0/18:1(9Z)/22:6(4Z,7Z,10Z,13Z,16Z,19Z)) (PMID 2833496, 22578199); TG(16:0/18:1(9Z)/O-18:0) (PMID 2833496, 22578199); TG(16:0/20:1(11Z)/16:0) (PMID 2833496, 22578199); TG(16:0/20:1(11Z)/18:0) (PMID 2833496, 22578199); TG(16:0/20:1(11Z)/20:0) (PMID 2833496, 22578199); TG(16:0/20:1(11Z)/22:0) (PMID 2833496, 22578199); TG(16:0/20:1(11Z)/24:0) (PMID 2833496, 22578199); TG(16:0/20:1(11Z)/14:1(9Z)) (PMID 2833496, 22578199); TG(16:0/20:1(11Z)/16:1(9Z)) (PMID 2833496, 22578199); TG(16:0/20:1(11Z)/18:1(11Z)) (PMID 2833496, 22578199); TG(16:0/20:1(11Z)/18:1(9Z)) (PMID 2833496, 22578199); TG(16:0/20:1(11Z)/20:3(5Z,8Z,11Z)) (PMID 2833496, 22578199); TG(16:0/20:1(11Z)/22:1(13Z)) (PMID 2833496, 22578199); TG(16:0/20:1(11Z)/24:1(15Z)) (PMID 2833496, 22578199); TG(16:0/20:1(11Z)/18:2(9Z,12Z)) (PMID 2833496, 22578199); TG(16:0/20:1(11Z)/18:3(6Z,9Z,12Z)) (PMID 2833496, 22578199); TG(16:0/20:1(11Z)/20:2n6) (PMID 2833496, 22578199); TG(16:0/20:1(11Z)/20:3n6) (PMID 2833496, 22578199); TG(16:0/20:1(11Z)/22:2(13Z,16Z)) (PMID 2833496, 22578199); TG(16:0/20:1(11Z)/22:4(7Z,10Z,13Z,16Z)) (PMID 2833496, 22578199); TG(16:0/20:1(11Z)/22:5(4Z,7Z,10Z,13Z,16Z)) (PMID 2833496, 22578199); TG(16:0/20:1(11Z)/18:3(9Z,12Z,15Z)) (PMID 2833496, 22578199); TG(16:0/20:1(11Z)/18:4(6Z,9Z,12Z,15Z)) (PMID 2833496, 22578199); TG(16:0/20:1(11Z)/20:4(8Z,11Z,14Z,17Z)) (PMID 2833496, 22578199); TG(16:0/20:1(11Z)/20:5(5Z,8Z,11Z,14Z,17Z)) (PMID 2833496, 22578199); TG(16:0/20:1(11Z)/22:5(7Z,10Z,13Z,16Z,19Z)) (PMID 2833496, 22578199); TG(16:0/20:1(11Z)/22:6(4Z,7Z,10Z,13Z,16Z,19Z)) (PMID 2833496, 22578199); TG(16:0/20:1(11Z)/O-18:0) (PMID 2833496, 22578199); TG(16:0/20:3(5Z,8Z,11Z)/16:0) (PMID 2833496, 22578199); TG(16:0/20:3(5Z,8Z,11Z)/18:0) (PMID 2833496, 22578199); TG(16:0/20:3(5Z,8Z,11Z)/20:0) (PMID 2833496, 22578199); TG(16:0/20:3(5Z,8Z,11Z)/22:0) (PMID 2833496, 22578199); TG(16:0/20:3(5Z,8Z,11Z)/24:0) (PMID 2833496, 22578199); TG(16:0/20:3(5Z,8Z,11Z)/14:1(9Z)) (PMID 2833496, 22578199); TG(16:0/20:3(5Z,8Z,11Z)/16:1(9Z)) (PMID 2833496, 22578199); TG(16:0/20:3(5Z,8Z,11Z)/18:1(11Z)) (PMID 2833496, 22578199); TG(16:0/20:3(5Z,8Z,11Z)/18:1(9Z)) (PMID 2833496, 22578199); TG(16:0/20:3(5Z,8Z,11Z)/20:1(11Z)) (PMID 2833496, 22578199); TG(16:0/20:3(5Z,8Z,11Z)/20:3(5Z,8Z,11Z)) (PMID 2833496, 22578199); TG(16:0/20:3(5Z,8Z,11Z)/22:1(13Z)) (PMID 2833496, 22578199); TG(16:0/20:3(5Z,8Z,11Z)/24:1(15Z)) (PMID 2833496, 22578199); TG(16:0/20:3(5Z,8Z,11Z)/18:2(9Z,12Z)) (PMID 2833496, 22578199); TG(16:0/20:3(5Z,8Z,11Z)/18:3(6Z,9Z,12Z)) (PMID 2833496, 22578199); TG(16:0/20:3(5Z,8Z,11Z)/20:2n6) (PMID 2833496, 22578199); TG(16:0/20:3(5Z,8Z,11Z)/20:3n6) (PMID 2833496, 22578199); TG(16:0/20:3(5Z,8Z,11Z)/20:4(5Z,8Z,11Z,14Z)) (PMID 2833496, 22578199); TG(16:0/20:3(5Z,8Z,11Z)/22:2(13Z,16Z)) (PMID 2833496, 22578199); TG(16:0/20:3(5Z,8Z,11Z)/22:4(7Z,10Z,13Z,16Z)) (PMID 2833496, 22578199); TG(16:0/20:3(5Z,8Z,11Z)/22:5(4Z,7Z,10Z,13Z,16Z)) (PMID 2833496, 22578199); TG(16:0/20:3(5Z,8Z,11Z)/18:3(9Z,12Z,15Z)) (PMID 2833496, 22578199); TG(16:0/20:3(5Z,8Z,11Z)/18:4(6Z,9Z,12Z,15Z)) (PMID 2833496, 22578199); TG(16:0/20:3(5Z,8Z,11Z)/20:4(8Z,11Z,14Z,17Z)) (PMID 2833496, 22578199); TG(16:0/20:3(5Z,8Z,11Z)/20:5(5Z,8Z,11Z,14Z,17Z)) (PMID 2833496, 22578199); TG(16:0/20:3(5Z,8Z,11Z)/22:5(7Z,10Z,13Z,16Z,19Z)) (PMID 2833496, 22578199); TG(16:0/20:3(5Z,8Z,11Z)/22:6(4Z,7Z,10Z,13Z,16Z,19Z)) (PMID 2833496, 22578199); TG(16:0/20:3(5Z,8Z,11Z)/O-18:0) (PMID 2833496, 22578199); TG(16:0/22:1(13Z)/16:0) (PMID 2833496, 22578199); TG(16:0/22:1(13Z)/18:0) (PMID 2833496, 22578199); TG(16:0/22:1(13Z)/20:0) (PMID 2833496, 22578199); TG(16:0/22:1(13Z)/22:0) (PMID 2833496, 22578199); TG(16:0/22:1(13Z)/24:0) (PMID 2833496, 22578199); TG(16:0/22:1(13Z)/14:1(9Z)) (PMID 2833496, 22578199); TG(16:0/22:1(13Z)/16:1(9Z)) (PMID 2833496, 22578199); TG(16:0/22:1(13Z)/18:1(11Z)) (PMID 2833496, 22578199); TG(16:0/22:1(13Z)/18:1(9Z)) (PMID 2833496, 22578199); TG(16:0/22:1(13Z)/20:1(11Z)) (PMID 2833496, 22578199); TG(16:0/22:1(13Z)/20:3(5Z,8Z,11Z)) (PMID 2833496, 22578199); TG(16:0/22:1(13Z)/22:1(13Z)) (PMID 2833496, 22578199); TG(16:0/22:1(13Z)/24:1(15Z)) (PMID 2833496, 22578199); TG(16:0/22:1(13Z)/18:2(9Z,12Z)) (PMID 2833496, 22578199); TG(16:0/22:1(13Z)/18:3(6Z,9Z,12Z)) (PMID 2833496, 22578199); TG(16:0/22:1(13Z)/20:2n6) (PMID 2833496, 22578199); TG(16:0/22:1(13Z)/20:3n6) (PMID 2833496, 22578199); TG(16:0/22:1(13Z)/20:4(5Z,8Z,11Z,14Z)) (PMID 2833496, 22578199); TG(16:0/22:1(13Z)/22:2(13Z,16Z)) (PMID 2833496, 22578199); TG(16:0/22:1(13Z)/22:4(7Z,10Z,13Z,16Z)) (PMID 2833496, 22578199); TG(16:0/22:1(13Z)/22:5(4Z,7Z,10Z,13Z,16Z)) (PMID 2833496, 22578199); TG(16:0/22:1(13Z)/18:3(9Z,12Z,15Z)) (PMID 2833496, 22578199); TG(16:0/22:1(13Z)/18:4(6Z,9Z,12Z,15Z)) (PMID 2833496, 22578199); TG(16:0/22:1(13Z)/20:4(8Z,11Z,14Z,17Z)) (PMID 2833496, 22578199); TG(16:0/22:1(13Z)/20:5(5Z,8Z,11Z,14Z,17Z)) (PMID 2833496, 22578199); TG(16:0/22:1(13Z)/22:5(7Z,10Z,13Z,16Z,19Z)) (PMID 2833496, 22578199); TG(16:0/22:1(13Z)/22:6(4Z,7Z,10Z,13Z,16Z,19Z)) (PMID 2833496, 22578199); TG(16:0/22:1(13Z)/O-18:0) (PMID 2833496, 22578199); TG(16:0/24:1(15Z)/16:0) (PMID 2833496, 22578199); TG(16:0/24:1(15Z)/18:0) (PMID 2833496, 22578199); TG(16:0/24:1(15Z)/20:0) (PMID 2833496, 22578199); TG(16:0/24:1(15Z)/22:0) (PMID 2833496, 22578199); TG(16:0/24:1(15Z)/24:0) (PMID 2833496, 22578199); TG(16:0/24:1(15Z)/14:1(9Z)) (PMID 2833496, 22578199); TG(16:0/24:1(15Z)/16:1(9Z)) (PMID 2833496, 22578199); TG(16:0/24:1(15Z)/18:1(11Z)) (PMID 2833496, 22578199); TG(16:0/24:1(15Z)/18:1(9Z)) (PMID 2833496, 22578199); TG(16:0/24:1(15Z)/20:1(11Z)) (PMID 2833496, 22578199); TG(16:0/24:1(15Z)/20:3(5Z,8Z,11Z)) (PMID 2833496, 22578199); TG(16:0/24:1(15Z)/22:1(13Z)) (PMID 2833496, 22578199); TG(16:0/24:1(15Z)/24:1(15Z)) (PMID 2833496, 22578199); TG(16:0/24:1(15Z)/18:2(9Z,12Z)) (PMID 2833496, 22578199); TG(16:0/24:1(15Z)/18:3(6Z,9Z,12Z)) (PMID 2833496, 22578199); TG(16:0/24:1(15Z)/20:2n6) (PMID 2833496, 22578199); TG(16:0/24:1(15Z)/20:3n6) (PMID 2833496, 22578199); TG(16:0/24:1(15Z)/20:4(5Z,8Z,11Z,14Z)) (PMID 2833496, 22578199); TG(16:0/24:1(15Z)/22:2(13Z,16Z)) (PMID 2833496, 22578199); TG(16:0/24:1(15Z)/22:4(7Z,10Z,13Z,16Z)) (PMID 2833496, 22578199); TG(16:0/24:1(15Z)/22:5(4Z,7Z,10Z,13Z,16Z)) (PMID 2833496, 22578199); TG(16:0/24:1(15Z)/18:3(9Z,12Z,15Z)) (PMID 2833496, 22578199); TG(16:0/24:1(15Z)/18:4(6Z,9Z,12Z,15Z)) (PMID 2833496, 22578199); TG(16:0/24:1(15Z)/20:4(8Z,11Z,14Z,17Z)) (PMID 2833496, 22578199); TG(16:0/24:1(15Z)/20:5(5Z,8Z,11Z,14Z,17Z)) (PMID 2833496, 22578199); TG(16:0/24:1(15Z)/22:5(7Z,10Z,13Z,16Z,19Z)) (PMID 2833496, 22578199); TG(16:0/24:1(15Z)/22:6(4Z,7Z,10Z,13Z,16Z,19Z)) (PMID 2833496, 22578199); TG(16:0/24:1(15Z)/O-18:0) (PMID 2833496, 22578199); TG(16:0/18:2(9Z,12Z)/16:0) (PMID 2833496, 22578199); TG(16:0/18:2(9Z,12Z)/18:0) (PMID 2833496, 22578199); TG(16:0/18:2(9Z,12Z)/22:0) (PMID 2833496, 22578199); TG(16:0/18:2(9Z,12Z)/24:0) (PMID 2833496, 22578199); TG(16:0/18:2(9Z,12Z)/14:1(9Z)) (PMID 2833496, 22578199); TG(16:0/18:2(9Z,12Z)/16:1(9Z)) (PMID 2833496, 22578199); TG(16:0/18:2(9Z,12Z)/18:1(11Z)) (PMID 2833496, 22578199); TG(16:0/18:2(9Z,12Z)/18:1(9Z)) (PMID 2833496, 22578199); TG(16:0/18:2(9Z,12Z)/20:3(5Z,8Z,11Z)) (PMID 2833496, 22578199); TG(16:0/18:2(9Z,12Z)/22:1(13Z)) (PMID 2833496, 22578199); TG(16:0/18:2(9Z,12Z)/24:1(15Z)) (PMID 2833496, 22578199); TG(16:0/18:2(9Z,12Z)/18:3(6Z,9Z,12Z)) (PMID 2833496, 22578199); TG(16:0/18:2(9Z,12Z)/20:2n6) (PMID 2833496, 22578199); TG(16:0/18:2(9Z,12Z)/20:3n6) (PMID 2833496, 22578199); TG(16:0/18:2(9Z,12Z)/22:2(13Z,16Z)) (PMID 2833496, 22578199); TG(16:0/18:2(9Z,12Z)/22:4(7Z,10Z,13Z,16Z)) (PMID 2833496, 22578199); TG(16:0/18:2(9Z,12Z)/22:5(4Z,7Z,10Z,13Z,16Z)) (PMID 2833496, 22578199); TG(16:0/18:2(9Z,12Z)/18:3(9Z,12Z,15Z)) (PMID 2833496, 22578199); TG(16:0/18:2(9Z,12Z)/18:4(6Z,9Z,12Z,15Z)) (PMID 2833496, 22578199); TG(16:0/18:2(9Z,12Z)/20:4(8Z,11Z,14Z,17Z)) (PMID 2833496, 22578199); TG(16:0/18:2(9Z,12Z)/20:5(5Z,8Z,11Z,14Z,17Z)) (PMID 2833496, 22578199); TG(16:0/18:2(9Z,12Z)/22:5(7Z,10Z,13Z,16Z,19Z)) (PMID 2833496, 22578199); TG(16:0/18:2(9Z,12Z)/22:6(4Z,7Z,10Z,13Z,16Z,19Z)) (PMID 2833496, 22578199); TG(16:0/18:2(9Z,12Z)/O-18:0) (PMID 2833496, 22578199); TG(16:0/18:3(6Z,9Z,12Z)/16:0) (PMID 2833496, 22578199); TG(16:0/18:3(6Z,9Z,12Z)/18:0) (PMID 2833496, 22578199); TG(16:0/18:3(6Z,9Z,12Z)/20:0) (PMID 2833496, 22578199); TG(16:0/18:3(6Z,9Z,12Z)/22:0) (PMID 2833496, 22578199); TG(16:0/18:3(6Z,9Z,12Z)/24:0) (PMID 2833496, 22578199); TG(16:0/18:3(6Z,9Z,12Z)/14:1(9Z)) (PMID 2833496, 22578199); TG(16:0/18:3(6Z,9Z,12Z)/16:1(9Z)) (PMID 2833496, 22578199); TG(16:0/18:3(6Z,9Z,12Z)/18:1(11Z)) (PMID 2833496, 22578199); TG(16:0/18:3(6Z,9Z,12Z)/18:1(9Z)) (PMID 2833496, 22578199); TG(16:0/18:3(6Z,9Z,12Z)/20:1(11Z)) (PMID 2833496, 22578199); TG(16:0/18:3(6Z,9Z,12Z)/20:3(5Z,8Z,11Z)) (PMID 2833496, 22578199); TG(16:0/18:3(6Z,9Z,12Z)/22:1(13Z)) (PMID 2833496, 22578199); TG(16:0/18:3(6Z,9Z,12Z)/24:1(15Z)) (PMID 2833496, 22578199); TG(16:0/18:3(6Z,9Z,12Z)/18:2(9Z,12Z)) (PMID 2833496, 22578199); TG(16:0/18:3(6Z,9Z,12Z)/18:3(6Z,9Z,12Z)) (PMID 2833496, 22578199); TG(16:0/18:3(6Z,9Z,12Z)/20:2n6) (PMID 2833496, 22578199); TG(16:0/18:3(6Z,9Z,12Z)/20:3n6) (PMID 2833496, 22578199); TG(16:0/18:3(6Z,9Z,12Z)/20:4(5Z,8Z,11Z,14Z)) (PMID 2833496, 22578199); TG(16:0/18:3(6Z,9Z,12Z)/22:2(13Z,16Z)) (PMID 2833496, 22578199); TG(16:0/18:3(6Z,9Z,12Z)/22:4(7Z,10Z,13Z,16Z)) (PMID 2833496, 22578199); TG(16:0/18:3(6Z,9Z,12Z)/22:5(4Z,7Z,10Z,13Z,16Z)) (PMID 2833496, 22578199); TG(16:0/18:3(6Z,9Z,12Z)/18:3(9Z,12Z,15Z)) (PMID 2833496, 22578199); TG(16:0/18:3(6Z,9Z,12Z)/18:4(6Z,9Z,12Z,15Z)) (PMID 2833496, 22578199); TG(16:0/18:3(6Z,9Z,12Z)/20:4(8Z,11Z,14Z,17Z)) (PMID 2833496, 22578199); TG(16:0/18:3(6Z,9Z,12Z)/20:5(5Z,8Z,11Z,14Z,17Z)) (PMID 2833496, 22578199); TG(16:0/18:3(6Z,9Z,12Z)/22:5(7Z,10Z,13Z,16Z,19Z)) (PMID 2833496, 22578199); TG(16:0/18:3(6Z,9Z,12Z)/22:6(4Z,7Z,10Z,13Z,16Z,19Z)) (PMID 2833496, 22578199); TG(16:0/18:3(6Z,9Z,12Z)/O-18:0) (PMID 2833496, 22578199); TG(16:0/20:2n6/16:0) (PMID 2833496, 22578199); TG(16:0/20:2n6/18:0) (PMID 2833496, 22578199); TG(16:0/20:2n6/20:0) (PMID 2833496, 22578199); TG(16:0/20:2n6/22:0) (PMID 2833496, 22578199); TG(16:0/20:2n6/24:0) (PMID 2833496, 22578199); TG(16:0/20:2n6/14:1(9Z)) (PMID 2833496, 22578199); TG(16:0/20:2n6/16:1(9Z)) (PMID 2833496, 22578199); TG(16:0/20:2n6/18:1(11Z)) (PMID 2833496, 22578199); TG(16:0/20:2n6/18:1(9Z)) (PMID 2833496, 22578199); TG(16:0/20:2n6/20:1(11Z)) (PMID 2833496, 22578199); TG(16:0/20:2n6/20:3(5Z,8Z,11Z)) (PMID 2833496, 22578199); TG(16:0/20:2n6/22:1(13Z)) (PMID 2833496, 22578199); TG(16:0/20:2n6/24:1(15Z)) (PMID 2833496, 22578199); TG(16:0/20:2n6/18:2(9Z,12Z)) (PMID 2833496, 22578199); TG(16:0/20:2n6/18:3(6Z,9Z,12Z)) (PMID 2833496, 22578199); TG(16:0/20:2n6/20:2n6) (PMID 2833496, 22578199); TG(16:0/20:2n6/20:3n6) (PMID 2833496, 22578199); TG(16:0/20:2n6/20:4(5Z,8Z,11Z,14Z)) (PMID 2833496, 22578199); TG(16:0/20:2n6/22:2(13Z,16Z)) (PMID 2833496, 22578199); TG(16:0/20:2n6/22:4(7Z,10Z,13Z,16Z)) (PMID 2833496, 22578199); TG(16:0/20:2n6/22:5(4Z,7Z,10Z,13Z,16Z)) (PMID 2833496, 22578199); TG(16:0/20:2n6/18:3(9Z,12Z,15Z)) (PMID 2833496, 22578199); TG(16:0/20:2n6/18:4(6Z,9Z,12Z,15Z)) (PMID 2833496, 22578199); TG(16:0/20:2n6/20:4(8Z,11Z,14Z,17Z)) (PMID 2833496, 22578199); TG(16:0/20:2n6/20:5(5Z,8Z,11Z,14Z,17Z)) (PMID 2833496, 22578199); TG(16:0/20:2n6/22:5(7Z,10Z,13Z,16Z,19Z)) (PMID 2833496, 22578199); TG(16:0/20:2n6/22:6(4Z,7Z,10Z,13Z,16Z,19Z)) (PMID 2833496, 22578199); TG(16:0/20:2n6/O-18:0) (PMID 2833496, 22578199); TG(16:0/20:3n6/16:0) (PMID 2833496, 22578199); TG(16:0/20:3n6/18:0) (PMID 2833496, 22578199); TG(16:0/20:3n6/20:0) (PMID 2833496, 22578199); TG(16:0/20:3n6/22:0) (PMID 2833496, 22578199); TG(16:0/20:3n6/24:0) (PMID 2833496, 22578199); TG(16:0/20:3n6/14:1(9Z)) (PMID 2833496, 22578199); TG(16:0/20:3n6/16:1(9Z)) (PMID 2833496, 22578199); TG(16:0/20:3n6/18:1(11Z)) (PMID 2833496, 22578199); TG(16:0/20:3n6/18:1(9Z)) (PMID 2833496, 22578199); TG(16:0/20:3n6/20:1(11Z)) (PMID 2833496, 22578199); TG(16:0/20:3n6/20:3(5Z,8Z,11Z)) (PMID 2833496, 22578199); TG(16:0/20:3n6/22:1(13Z)) (PMID 2833496, 22578199); TG(16:0/20:3n6/24:1(15Z)) (PMID 2833496, 22578199); TG(16:0/20:3n6/18:2(9Z,12Z)) (PMID 2833496, 22578199); TG(16:0/20:3n6/18:3(6Z,9Z,12Z)) (PMID 2833496, 22578199); TG(16:0/20:3n6/20:2n6) (PMID 2833496, 22578199); TG(16:0/20:3n6/20:3n6) (PMID 2833496, 22578199); TG(16:0/20:3n6/20:4(5Z,8Z,11Z,14Z)) (PMID 2833496, 22578199); TG(16:0/20:3n6/22:2(13Z,16Z)) (PMID 2833496, 22578199); TG(16:0/20:3n6/22:4(7Z,10Z,13Z,16Z)) (PMID 2833496, 22578199); TG(16:0/20:3n6/22:5(4Z,7Z,10Z,13Z,16Z)) (PMID 2833496, 22578199); TG(16:0/20:3n6/18:3(9Z,12Z,15Z)) (PMID 2833496, 22578199); TG(16:0/20:3n6/18:4(6Z,9Z,12Z,15Z)) (PMID 2833496, 22578199); TG(16:0/20:3n6/20:4(8Z,11Z,14Z,17Z)) (PMID 2833496, 22578199); TG(16:0/20:3n6/20:5(5Z,8Z,11Z,14Z,17Z)) (PMID 2833496, 22578199); TG(16:0/20:3n6/22:5(7Z,10Z,13Z,16Z,19Z)) (PMID 2833496, 22578199); TG(16:0/20:3n6/22:6(4Z,7Z,10Z,13Z,16Z,19Z)) (PMID 2833496, 22578199); TG(16:0/20:3n6/O-18:0) (PMID 2833496, 22578199); TG(16:0/20:4(5Z,8Z,11Z,14Z)/16:0) (PMID 2833496, 22578199); TG(16:0/20:4(5Z,8Z,11Z,14Z)/18:0) (PMID 2833496, 22578199); TG(16:0/20:4(5Z,8Z,11Z,14Z)/20:0) (PMID 2833496, 22578199); TG(16:0/20:4(5Z,8Z,11Z,14Z)/22:0) (PMID 2833496, 22578199); TG(16:0/20:4(5Z,8Z,11Z,14Z)/24:0) (PMID 2833496, 22578199); TG(16:0/20:4(5Z,8Z,11Z,14Z)/14:1(9Z)) (PMID 2833496, 22578199); TG(16:0/20:4(5Z,8Z,11Z,14Z)/16:1(9Z)) (PMID 2833496, 22578199); TG(16:0/20:4(5Z,8Z,11Z,14Z)/18:1(11Z)) (PMID 2833496, 22578199); TG(16:0/20:4(5Z,8Z,11Z,14Z)/18:1(9Z)) (PMID 2833496, 22578199); TG(16:0/20:4(5Z,8Z,11Z,14Z)/20:1(11Z)) (PMID 2833496, 22578199); TG(16:0/20:4(5Z,8Z,11Z,14Z)/20:3(5Z,8Z,11Z)) (PMID 2833496, 22578199); TG(16:0/20:4(5Z,8Z,11Z,14Z)/22:1(13Z)) (PMID 2833496, 22578199); TG(16:0/20:4(5Z,8Z,11Z,14Z)/24:1(15Z)) (PMID 2833496, 22578199); TG(16:0/20:4(5Z,8Z,11Z,14Z)/18:2(9Z,12Z)) (PMID 2833496, 22578199); TG(16:0/20:4(5Z,8Z,11Z,14Z)/18:3(6Z,9Z,12Z)) (PMID 2833496, 22578199); TG(16:0/20:4(5Z,8Z,11Z,14Z)/20:2n6) (PMID 2833496, 22578199); TG(16:0/20:4(5Z,8Z,11Z,14Z)/20:3n6) (PMID 2833496, 22578199); TG(16:0/20:4(5Z,8Z,11Z,14Z)/22:2(13Z,16Z)) (PMID 2833496, 22578199); TG(16:0/20:4(5Z,8Z,11Z,14Z)/22:4(7Z,10Z,13Z,16Z)) (PMID 2833496, 22578199); TG(16:0/20:4(5Z,8Z,11Z,14Z)/22:5(4Z,7Z,10Z,13Z,16Z)) (PMID 2833496, 22578199); TG(16:0/20:4(5Z,8Z,11Z,14Z)/18:3(9Z,12Z,15Z)) (PMID 2833496, 22578199); TG(16:0/20:4(5Z,8Z,11Z,14Z)/18:4(6Z,9Z,12Z,15Z)) (PMID 2833496, 22578199); TG(16:0/20:4(5Z,8Z,11Z,14Z)/20:4(8Z,11Z,14Z,17Z)) (PMID 2833496, 22578199); TG(16:0/20:4(5Z,8Z,11Z,14Z)/20:5(5Z,8Z,11Z,14Z,17Z)) (PMID 2833496, 22578199); TG(16:0/20:4(5Z,8Z,11Z,14Z)/22:5(7Z,10Z,13Z,16Z,19Z)) (PMID 2833496, 22578199); TG(16:0/20:4(5Z,8Z,11Z,14Z)/22:6(4Z,7Z,10Z,13Z,16Z,19Z)) (PMID 2833496, 22578199); TG(16:0/20:4(5Z,8Z,11Z,14Z)/O-18:0) (PMID 2833496, 22578199); TG(16:0/22:2(13Z,16Z)/16:0) (PMID 2833496, 22578199); TG(16:0/22:2(13Z,16Z)/18:0) (PMID 2833496, 22578199); TG(16:0/22:2(13Z,16Z)/20:0) (PMID 2833496, 22578199); TG(16:0/22:2(13Z,16Z)/22:0) (PMID 2833496, 22578199); TG(16:0/22:2(13Z,16Z)/24:0) (PMID 2833496, 22578199); TG(16:0/22:2(13Z,16Z)/14:1(9Z)) (PMID 2833496, 22578199); TG(16:0/22:2(13Z,16Z)/16:1(9Z)) (PMID 2833496, 22578199); TG(16:0/22:2(13Z,16Z)/18:1(11Z)) (PMID 2833496, 22578199)

Protein: Cholesteryl ester transfer protein (gene CETP, UniProt P11597, HMDBP01622, locus 16q21); also called Lipid transfer protein I (part 6 of 41)